MLST in Staphylococcus aureus subsp. aureus MSSA476
Subsystem of Staphylococcus aureus subsp. aureus MSSA476 SEED model (ModelSEED/ProjectNotebooks), a genome-scale metabolic model of Staphylococcus aureus subsp. aureus MSSA476. It holds 5 reactions and 5 genes.

1. Acetyl-CoA:orthophosphate acetyltransferase, EC 2.3.1.8
   Phosphate + Acetyl-CoA + H+ <-> CoA + Acetylphosphate  (cytosol)
   Genes: peg.542

2. ATP:(d)GMP phosphotransferase, EC 2.7.4.8
   ATP + dGMP <-> ADP + dGDP  (cytosol)
   Genes: peg.1136

3. ATP:(d)GMP phosphotransferase, EC 2.7.4.8
   ATP + GMP <-> ADP + GDP  (cytosol)
   Genes: peg.1136

4. D-Glyceraldehyde-3-phosphate ketol-isomerase, EC 5.3.1.1
   Glyceraldehyde3-phosphate <-> Glycerone-phosphate  (cytosol)
   Genes: peg.734

5. ATP:carbamate phosphotransferase, EC 2.7.2.2
   ADP + H+ + Carbamoylphosphate -> ATP + CO2 + NH3  (cytosol)
   Genes: (peg.2498) or (peg.1096)

Genes: peg.542, peg.1136, peg.734, peg.2498, peg.1096